One subsystem of Aliivibrio_sp_A17_bc61_testmultiplegenomes (TheMEMOLab/SalmonMicrobialGenomeAtlas_SMGA), a genome-scale metabolic model of an organism or community that the file does not name: 6 reactions and 8 genes.
The model file names no subsystems; reactions are grouped by the subsystem or pathway that their identifiers have in BiGG, VMH, KEGG or MetaCyc, so a group may be only a fragment of its pathway.

1. S Formylglutathione hydrolase, EC 3.1.2.12
   H2O + S-Formylglutathione ⇌ H+ + Reduced glutathione + Formate  (cytosol)
   Genes: Aliivibrio_sp._A17_bc61__testmultiplegenomes.RAST.CDS.271

2. S hydroxymethylglutathione synthase, EC 4.4.1.22
   Reduced glutathione + Formaldehyde ⇌ Hydroxymethylglutathione  (cytosol)
   Genes: Aliivibrio_sp._A17_bc61__testmultiplegenomes.RAST.CDS.2816

3. S hydroxymethylglutathione dehydrogenase, EC 1.-.-.-, 1.1.1.284
   NAD+ + Hydroxymethylglutathione ⇌ H+ + NADH + S-Formylglutathione  (cytosol)
   Genes: Aliivibrio_sp._A17_bc61__testmultiplegenomes.RAST.CDS.272 or Aliivibrio_sp._A17_bc61__testmultiplegenomes.RAST.CDS.276

4. ATP D fructose 6 phosphate 1 phosphotransferase, EC 2.7.1.11
   ATP + D-Fructose 6-phosphate → H+ + ADP + D-Fructose 1,6-bisphosphate  (cytosol)
   Genes: Aliivibrio_sp._A17_bc61__testmultiplegenomes.RAST.CDS.2097

5. D Fructose 1 6 bisphosphate 1 phosphohydrolase, EC 3.1.3.11
   H2O + D-Fructose 1,6-bisphosphate → Phosphate + D-Fructose 6-phosphate  (cytosol)
   Genes: Aliivibrio_sp._A17_bc61__testmultiplegenomes.RAST.CDS.2589 or Aliivibrio_sp._A17_bc61__testmultiplegenomes.RAST.CDS.2537

6. D fructose 1 6 bisphosphate D glyceraldehyde 3 phosphate lyase glycerone phosphate forming, EC 4.1.2.13
   D-Fructose 1,6-bisphosphate ⇌ Dihydroxyacetone phosphate + Glyceraldehyde 3-phosphate  (cytosol)
   Genes: Aliivibrio_sp._A17_bc61__testmultiplegenomes.RAST.CDS.50

Genes: Aliivibrio_sp._A17_bc61__testmultiplegenomes.RAST.CDS.271, Aliivibrio_sp._A17_bc61__testmultiplegenomes.RAST.CDS.2097, Aliivibrio_sp._A17_bc61__testmultiplegenomes.RAST.CDS.2589, Aliivibrio_sp._A17_bc61__testmultiplegenomes.RAST.CDS.2537, Aliivibrio_sp._A17_bc61__testmultiplegenomes.RAST.CDS.50, Aliivibrio_sp._A17_bc61__testmultiplegenomes.RAST.CDS.2816, Aliivibrio_sp._A17_bc61__testmultiplegenomes.RAST.CDS.272, Aliivibrio_sp._A17_bc61__testmultiplegenomes.RAST.CDS.276

Subsystem: Methane metabolism